Cardiolipin Biosynthesis CL(16:0/i-21:0/25:0/25:0) (SMP0209219)

Organism: Homo sapiens
Category: Metabolite Pathway / Metabolic

Summary:
Cardiolipin (CL) is an important component of the inner mitochondrial membrane where it constitutes about 20% of the total lipid composition. It is essential for the optimal function of numerous enzymes that are involved in mitochondrial energy metabolism (Wikipedia). Cardiolipin biosynthesis occurs mainly in the mitochondria, but there also exists an alternative synthesis route for CDP-diacylglycerol that takes place in the endoplasmic reticulum. This second route may supplement this pathway. All membrane-localized enzymes are coloured dark green in the image. First, dihydroxyacetone phosphate (or glycerone phosphate) from glycolysis is used by the cytosolic enzyme glycerol-3-phosphate dehydrogenase [NAD(+)] to synthesize sn-glycerol 3-phosphate. Second, the mitochondrial outer membrane enzyme glycerol-3-phosphate acyltransferase esterifies an acyl-group to the sn-1 position of sn-glycerol 3-phosphate to form 1-acyl-sn-glycerol 3-phosphate (lysophosphatidic acid or LPA). Third, the enzyme 1-acyl-sn-glycerol-3-phosphate acyltransferase converts LPA into phosphatidic acid (PA or 1,2-diacyl-sn-glycerol 3-phosphate) by esterifying an acyl-group to the sn-2 position of the glycerol backbone. PA is then transferred to the inner mitochondrial membrane to continue cardiolipin synthesis. Fourth, magnesium-dependent phosphatidate cytidylyltransferase catalyzes the conversion of PA into CDP-diacylglycerol. Fifth, CDP-diacylglycerol--glycerol-3-phosphate 3-phosphatidyltransferase synthesizes phosphatidylglycerophosphate (PGP). Sixth, phosphatidylglycerophosphatase and protein-tyrosine phosphatase dephosphorylates PGP to form phosphatidylglycerol (PG). Last, cardiolipin synthase catalyzes the synthesis of cardiolipin by transferring a phosphatidyl group from a second CDP-diacylglycerol to PG. It requires a divalent metal cation cofactor.

Reactions among these elements:
1. Dihydroxyacetone phosphate + NADH => Glycerol 3-phosphate + NAD; catalyst: Glycerol-3-phosphate dehydrogenase [NAD(+)], cytoplasmic (GPD1)

Proteins:
Glycerol-3-phosphate dehydrogenase [NAD(+)], cytoplasmic (GPD1, P21695); 1-Acyl-sn-glycerol-3-phosphate acyltransferase epsilon (AGPAT5, Q9NUQ2); Phosphatidate cytidylyltransferase 2 (CDS2, O95674); CDP-diacylglycerol--glycerol-3-phosphate 3-phosphatidyltransferase, mitochondrial (PGS1, Q32NB8); Phosphatidylglycerophosphatase and protein-tyrosine phosphatase 1 (PTPMT1, Q8WUK0); Cardiolipin synthase (CRLS1, Q9UJA2); Glycerol-3-phosphate acyltransferase

Genes in the diagram:
GPAM

Metabolites:
CDP-DG(25:0/25:0); Coenzyme A; Cytidine monophosphate; Cytidine triphosphate; Dihydroxyacetone phosphate; Glycerol 3-phosphate; Hydrogen Ion; Isoheneicosanoyl-CoA; LysoPA(16:0/0:0); NAD; NADH; PG(16:0/16:0); Phosphate; Pyrophosphate; Water

References:
PMID 16678169, PMID 21173190, PMID 22409430, PMID 18238778, PMID 24549054, PMID 7772607, PMID 14702039, PMID 17974005